One subsystem of output_orthofinder_from_UTI89 (PaulineGHG/aucomana), a genome-scale metabolic model of an organism or community that the file does not name: 3 reactions and 7 genes.

1. USG-1 protein
   NADP+ + L-aspartate 4-semialdehyde + phosphate <-> L-aspartyl-4-phosphate + NADPH + H+  (cytosol)
   Genes: (SF2395) or (SF3456)

2. aspartokinase I
   L-aspartate + ATP -> L-aspartyl-4-phosphate + ADP  (cytosol)
   Genes: (SF4181) or (SF0002) or (SF4018) or (SF2503)

3. dihydrodipicolinate synthase
   pyruvate + L-aspartate 4-semialdehyde -> (2S,4S)-4-hydroxy-2,3,4,5-tetrahydrodipicolinate + H2O + H+  (cytosol)
   Genes: SF2521

Subsystem: dipicolinate biosynthesis